Phenylalanine metabolism - Pseudomonas sp. TCU-HL1
KEGG pathway pset00360
Organism: Pseudomonas sp. TCU-HL1 (Prokaryotes > Bacteria > other Gammaproteobacteria > Pseudomonas)
Derived from the reference map by orthology, which does not show that the pathway is active here.
Class: Metabolism > Amino acid metabolism

Phenylacetate degradation, phenylaxetate => acetyl-CoA/succinyl-CoA (module M00878, partly present):
1) Phenylacetic acid => Phenylacetyl-CoA. ATP + Phenylacetic acid + CoA <=> AMP + Diphosphate + Phenylacetyl-CoA (R02539, EC 6.2.1.30). Catalysed by phenylacetate-CoA ligase: THL1_5572, THL1_3191.
2) Phenylacetyl-CoA => 2-(1,2-Epoxy-1,2-dihydrophenyl)acetyl-CoA. Phenylacetyl-CoA + Oxygen + NADPH + H+ <=> 2-(1,2-Epoxy-1,2-dihydrophenyl)acetyl-CoA + H2O + NADP+ (R09838, EC 1.14.13.149). Catalysed by ring-1,2-phenylacetyl-CoA epoxidase subunit PaaA: THL1_3195; ring-1,2-phenylacetyl-CoA epoxidase subunit PaaB: THL1_3196; ring-1,2-phenylacetyl-CoA epoxidase subunit PaaC: THL1_3197; ring-1,2-phenylacetyl-CoA epoxidase subunit PaaD: THL1_3198; ring-1,2-phenylacetyl-CoA epoxidase subunit PaaE: THL1_3199.
3) 2-(1,2-Epoxy-1,2-dihydrophenyl)acetyl-CoA <=> 2-Oxepin-2(3H)-ylideneacetyl-CoA (R09837, EC 5.3.3.18). Catalysed by 2-(1,2-epoxy-1,2-dihydrophenyl)acetyl-CoA isomerase: THL1_4001, THL1_3187, THL1_4243.
4) 2-Oxepin-2(3H)-ylideneacetyl-CoA => 3-Oxo-5,6-dehydrosuberyl-CoA semialdehyde. 2-Oxepin-2(3H)-ylideneacetyl-CoA + H2O <=> 3-Oxo-5,6-dehydrosuberyl-CoA semialdehyde (R09836, EC 3.3.2.12). Catalysed by oxepin-CoA hydrolase / 3-oxo-5,6-dehydrosuberyl-CoA semialdehyde dehydrogenase: THL1_3203.
5) 3-Oxo-5,6-dehydrosuberyl-CoA semialdehyde => 3-Oxo-5,6-dehydrosuberyl-CoA. 3-Oxo-5,6-dehydrosuberyl-CoA semialdehyde + NADP+ + H2O <=> 3-Oxo-5,6-dehydrosuberyl-CoA + NADPH + H+ (R09820, EC 1.2.1.91). Catalysed by oxepin-CoA hydrolase / 3-oxo-5,6-dehydrosuberyl-CoA semialdehyde dehydrogenase: THL1_3203.
6) 3-Oxo-5,6-dehydrosuberyl-CoA => 5-Carboxy-2-pentenoyl-CoA. 3-Oxo-5,6-dehydrosuberyl-CoA + CoA <=> 5-Carboxy-2-pentenoyl-CoA + Acetyl-CoA (R09839, EC 2.3.1.223). Catalysed by 2-(1,2-epoxy-1,2-dihydrophenyl)acetyl-CoA isomerase: THL1_4001, THL1_3187, THL1_4243.
7) 5-Carboxy-2-pentenoyl-CoA => (3S)-3-Hydroxyadipyl-CoA. 5-Carboxy-2-pentenoyl-CoA + H2O <=> (3S)-3-Hydroxyadipyl-CoA (R06942, EC 4.2.1.17). Catalysed by enoyl-CoA hydratase: THL1_3186, THL1_2288, THL1_4237, THL1_3537, THL1_3165.
8) (3S)-3-Hydroxyadipyl-CoA => 3-Oxoadipyl-CoA. (3S)-3-Hydroxyadipyl-CoA + NAD+ <=> 3-Oxoadipyl-CoA + NADH + H+ (R06941, EC 1.1.1.157). Catalysed by 3-hydroxybutyryl-CoA dehydrogenase: THL1_4176, THL1_3188, THL1_3531, THL1_4236.
9) 3-Oxoadipyl-CoA => Succinyl-CoA. Reaction R00829. No gene is listed for this step.

Trans-cinnamate degradation, trans-cinnamate => acetyl-CoA (module M00545, partly present):
1) trans-Cinnamate => cis-3-(3-Carboxyethenyl)-3,5-cyclohexadiene-1,2-diol. trans-Cinnamate + Oxygen + NADH + H+ <=> cis-3-(3-Carboxyethenyl)-3,5-cyclohexadiene-1,2-diol + NAD+ (R06783, EC 1.14.12.19). Catalysed by 3-phenylpropionate/trans-cinnamate dioxygenase ferredoxin reductase component: THL1_4231; 3-phenylpropionate/trans-cinnamate dioxygenase ferredoxin component: THL1_2791.
2) cis-3-(3-Carboxyethenyl)-3,5-cyclohexadiene-1,2-diol => trans-2,3-Dihydroxycinnamate. Reaction R06785. No gene is listed for this step.
3) From the substrate of step 1: trans-Cinnamate => trans-3-Hydroxycinnamate. Reaction R06781. No gene is listed for this step.
4) trans-3-Hydroxycinnamate => trans-2,3-Dihydroxycinnamate. trans-3-Hydroxycinnamate + Oxygen + NADH + H+ <=> trans-2,3-Dihydroxycinnamate + H2O + NAD+ (R06787, EC 1.14.13.127). Catalysed by 3-(3-hydroxy-phenyl)propionate hydroxylase: THL1_2655.
5) trans-2,3-Dihydroxycinnamate => 2-Hydroxy-6-ketononatrienedioate. Reaction R06788. No gene is listed for this step.
6) 2-Hydroxy-6-ketononatrienedioate => 2-Hydroxy-2,4-pentadienoate. Reaction R06789. No gene is listed for this step.
7) 2-Hydroxy-2,4-pentadienoate => 4-Hydroxy-2-oxopentanoate. 2-Hydroxy-2,4-pentadienoate + H2O <=> 4-Hydroxy-2-oxopentanoate (R02601, EC 4.2.1.80). Catalysed by 2-keto-4-pentenoate hydratase: THL1_492.
8) 4-Hydroxy-2-oxopentanoate => Acetaldehyde. Acetaldehyde + Pyruvate <=> 4-Hydroxy-2-oxopentanoate (R00750, EC 4.1.3.39). Catalysed by 4-hydroxy 2-oxovalerate aldolase: THL1_490.
9) Acetaldehyde <=> Acetyl-CoA. Acetaldehyde + CoA + NAD+ <=> Acetyl-CoA + NADH + H+ (R00228, EC 1.2.1.10). Catalysed by acetaldehyde dehydrogenase: THL1_491.

Further reactions:
- 3-(3-Hydroxyphenyl)propanoic acid => 3-(2,3-Dihydroxyphenyl)propanoate. 3-(3-Hydroxyphenyl)propanoic acid + Oxygen + NADH + H+ <=> 3-(2,3-Dihydroxyphenyl)propanoate + H2O + NAD+ (R06786, EC 1.14.13.127). Catalysed by 3-(3-hydroxy-phenyl)propionate hydroxylase: THL1_2655.
- Phenylpropanoate => cis-3-(Carboxy-ethyl)-3,5-cyclo-hexadiene-1,2-diol. Phenylpropanoate + Oxygen + NADH + H+ <=> cis-3-(Carboxy-ethyl)-3,5-cyclo-hexadiene-1,2-diol + NAD+ (R06782, EC 1.14.12.19). Catalysed by 3-phenylpropionate/trans-cinnamate dioxygenase ferredoxin reductase component: THL1_4231; 3-phenylpropionate/trans-cinnamate dioxygenase ferredoxin component: THL1_2791.
- Phenylacetyl-CoA => Phenylacetic acid. Phenylacetyl-CoA + H2O <=> Phenylacetic acid + CoA (R09840, EC 3.1.2.-). Catalysed by acyl-CoA thioesterase: THL1_3189.
- Phenylpyruvate <=> L-Phenylalanine. L-Phenylalanine + 2-Oxoglutarate <=> Phenylpyruvate + L-Glutamate (R00694, EC 2.6.1.1, 2.6.1.57, 2.6.1.9). Catalysed by aspartate aminotransferase: THL1_1673; histidinol-phosphate aminotransferase: THL1_3881, THL1_1088; aromatic-amino-acid transaminase: THL1_1995.
- D-Phenylalanine => Phenylpyruvate. D-Phenylalanine + H2O + Quinone <=> Phenylpyruvate + Ammonia + Hydroquinone (R01374, EC 1.4.5.1). Catalysed by D-amino-acid dehydrogenase: THL1_5603.
- Phenylpyruvate => 2-Hydroxyphenylacetate. Phenylpyruvate + Oxygen <=> 2-Hydroxyphenylacetate + CO2 (R01372, EC 1.13.11.27). Catalysed by 4-hydroxyphenylpyruvate dioxygenase: THL1_4044.
- Phenylacetaldehyde <=> Phenylacetic acid. Phenylacetaldehyde + NAD+ + H2O <=> Phenylacetic acid + NADH + H+ (R02536, EC 1.2.1.39). Catalysed by phenylacetaldehyde dehydrogenase: THL1_4383, THL1_3177, THL1_3181, THL1_2769.
- 2-Phenylacetamide => Phenylacetic acid. 2-Phenylacetamide + H2O <=> Phenylacetic acid + Ammonia (R02540, EC 3.5.1.4). Catalysed by amidase: THL1_2707, THL1_2722, THL1_4701, THL1_3215.
- L-Phenylalanine => 2-Phenylacetamide. L-Phenylalanine + Oxygen <=> 2-Phenylacetamide + CO2 (R00698, EC 1.11.1.21). Catalysed by catalase-peroxidase: THL1_2599.
- Phenethylamine <=> Phenylacetaldehyde. Phenethylamine + Oxygen + H2O <=> Phenylacetaldehyde + Ammonia + Hydrogen peroxide (R02613, EC 1.4.3.4). Catalysed by monoamine oxidase: THL1_308, THL1_3477, THL1_3468.
- L-Phenylalanine => L-Tyrosine. Tetrahydrobiopterin + L-Phenylalanine + Oxygen <=> Dihydrobiopterin + L-Tyrosine + H2O (R01795, EC 1.14.16.1). Catalysed by phenylalanine-4-hydroxylase: THL1_1675.
